One subsystem of Path2Models BMID000000140233, a genome-scale metabolic model of Thauera sp. (strain MZ1T): 8 reactions and 15 genes.
The model assigns no subsystems; reactions are grouped by the KEGG pathway of their KEGG reaction, so a group may be only a fragment of its pathway. Arrows are two-way because the pipeline did not curate directions.

1. ATP:D-glucose 6-phosphotransferase, EC 2.7.1.1, 2.7.1.2
   H(+) + beta-D-glucose 6-phosphate(2-) + ADP <-> ATP + D-glucopyranose  (intracellular)
   Genes: Tmz1t_2047
   KEGG R00299

2. dTDP-6-deoxy-L-talose:NADP+ 4-oxidoreductase, EC 1.1.1.133, 1.1.1.134
   H(+) + dTDP-4-dehydro-6-deoxy-L-mannose(2-) + NADPH <-> NADP(+) + dTDP-6-deoxy-beta-L-mannose  (intracellular)
   Genes: Tmz1t_2138 or MetaCyc_GHEJ_2170_MONOMER
   KEGG R02776, R02777

3. dTDP-4-dehydro-6-deoxy-D-glucose 3,5-epimerase, EC 5.1.3.13
   dTDP-4-dehydro-6-deoxy-L-mannose(2-) <-> dTDP-4-dehydro-6-deoxy-alpha-D-glucose  (intracellular)
   Genes: Tmz1t_3811 or MetaCyc_GHEJ_3781_MONOMER
   KEGG R06514

4. dTDPglucose 4,6-hydro-lyase, EC 4.2.1.46
   H2O + dTDP-4-dehydro-6-deoxy-alpha-D-glucose <-> dTDP-alpha-D-glucose  (intracellular)
   Genes: Tmz1t_2139 or Tmz1t_2882 or MetaCyc_GHEJ_2171_MONOMER
   KEGG R06513

5. dTTP:alpha-D-glucose-1-phosphate thymidylyltransferase, EC 2.7.7.24, 2.7.7.33
   H(+) + diphosphate(3-) + dTDP-alpha-D-glucose <-> H(+) + dTTP(3-) + alpha-D-glucose 1-phosphate(2-)  (intracellular)
   Genes: Tmz1t_3810 or MetaCyc_GHEJ_3780_MONOMER
   KEGG R02328

6. alpha-D-Glucose 1-phosphate 1,6-phosphomutase, EC 5.4.2.2, 5.4.2.5
   beta-D-glucose 6-phosphate(2-) <-> alpha-D-glucose 1-phosphate(2-)  (intracellular)
   Genes: Tmz1t_1206 or Tmz1t_2749
   KEGG R08639

7. 1D-myo-inositol-3-phosphate lyase (isomerizing), EC 5.5.1.4
   beta-D-glucose 6-phosphate(2-) <-> 1D-myo-inositol 3-phosphate(2-)  (intracellular)
   KEGG R07324

8. 1D-myo-Inositol 3-phosphate phosphohydrolase, EC 3.1.3.25
   H2O + 1D-myo-inositol 3-phosphate(2-) <-> myo-inositol + phosphate  (intracellular)
   Genes: Tmz1t_2282 or MetaCyc_GHEJ_1510_MONOMER or MetaCyc_GHEJ_2314_MONOMER
   KEGG R01187

Genes: Tmz1t_2047, Tmz1t_2282, MetaCyc_GHEJ_1510_MONOMER, MetaCyc_GHEJ_2314_MONOMER, Tmz1t_2138, MetaCyc_GHEJ_2170_MONOMER, Tmz1t_3811, MetaCyc_GHEJ_3781_MONOMER, Tmz1t_2139, Tmz1t_2882, MetaCyc_GHEJ_2171_MONOMER, Tmz1t_3810, MetaCyc_GHEJ_3780_MONOMER, Tmz1t_1206, Tmz1t_2749

Subsystem: Streptomycin biosynthesis